One subsystem of SRR9220502.asm1 (Gibbons-Lab/2021_microbiome_course_data), a genome-scale metabolic model of an organism or community that the file does not name: 8 reactions and 3 genes.
The model file names no subsystems; reactions are grouped by the subsystem or pathway that their identifiers have in BiGG, VMH, KEGG or MetaCyc, so a group may be only a fragment of its pathway.

- Ethanesulfonate + Flavin mononucleotide reduced C17H21N4O9P + O2 => Acetaldehyde + FMN C17H19N4O9P + H2O + H+ + Sulfite in the cytosol. FMN dependent monooxygenase  ethanesulfonate, encoded by k141_29_73.
- 3 H2O + Hydrogen sulfide + 3 Nicotinamide adenine dinucleotide phosphate <=> 5 H+ + 3 Nicotinamide adenine dinucleotide phosphate - reduced + Sulfite in the cytosol. Sulfite reductase  NADPH2 (EC 1.8.1.2), encoded by k141_35_405 or k141_35_406.
- Butanesulfonate + Flavin mononucleotide reduced C17H21N4O9P + O2 => Butanal + FMN C17H19N4O9P + H2O + H+ + Sulfite in the cytosol. FMN dependent monooxygenase  butanesulfonate, encoded by k141_29_73.
- Flavin mononucleotide reduced C17H21N4O9P + Hexanesulfonate + O2 => FMN C17H19N4O9P + H2O + H+ + Hexanal + Sulfite in the cytosol. FMN dependent monooxygenase  hexanesulfonate, encoded by k141_29_73.
- Flavin mononucleotide reduced C17H21N4O9P + O2 + Taurine => Aminoacetaldehyde C2H5NO + FMN C17H19N4O9P + H2O + H+ + Sulfite in the cytosol. FMN dependent monooxygenase  taurine, encoded by k141_29_73.
- Flavin mononucleotide reduced C17H21N4O9P + O2 + Sulfoacetate => FMN C17H19N4O9P + Glyoxylate + H2O + H+ + Sulfite in the cytosol. FMN dependent monooxygenase  sulfoacetate, encoded by k141_29_73.
- Flavin mononucleotide reduced C17H21N4O9P + Isethionate + O2 => FMN C17H19N4O9P + Glycolaldehyde + H2O + H+ + Sulfite in the cytosol. FMN dependent monooxygenase  isethionate, encoded by k141_29_73.
- Flavin mononucleotide reduced C17H21N4O9P + Methanesulfonate + O2 => Formaldehyde + FMN C17H19N4O9P + H2O + H+ + Sulfite in the cytosol. FmnRD dependent monooxygenase  methanesulfonate, encoded by k141_29_73.

Genes: k141_29_73, k141_35_405, k141_35_406

Subsystem: Phosphate and sulfur